Cardiolipin Biosynthesis CL(i-12:0/i-18:0/i-19:0/i-17:0) (SMP0053246, PW054154)

Organism: Homo sapiens
Category: Disease

Description
Cardiolipin (CL) is an important component of the inner mitochondrial membrane where it constitutes about 20% of the total lipid composition. It is essential for the optimal function of numerous enzymes that are involved in mitochondrial energy metabolism. (Wikipedia) Cardiolipin biosynthesis occurs mainly in the mitochondria, but there also exists an alternative synthesis route for CDP-diacylglycerol that takes place in the endoplasmic reticulum. This second route may supplement this pathway. All membrane-localized enzymes are coloured dark green in the image. First, dihydroxyacetone phosphate (or glycerone phosphate) from glycolysis is used by the cytosolic enzyme glycerol-3-phosphate dehydrogenase [NAD(+)] to synthesize sn-glycerol 3-phosphate. Second, the mitochondrial outer membrane enzyme glycerol-3-phosphate acyltransferase esterifies an acyl-group to the sn-1 position of sn-glycerol 3-phosphate to form 1-acyl-sn-glycerol 3-phosphate (lysophosphatidic acid or LPA). Third, the enzyme 1-acyl-sn-glycerol-3-phosphate acyltransferase converts LPA into phosphatidic acid (PA or 1,2-diacyl-sn-glycerol 3-phosphate) by esterifying an acyl-group to the sn-2 position of the glycerol backbone. PA is then transferred to the inner mitochondrial membrane to continue cardiolipin synthesis. Fourth, magnesium-dependent phosphatidate cytidylyltransferase catalyzes the conversion of PA into CDP-diacylglycerol. Fifth, CDP-diacylglycerol--glycerol-3-phosphate 3-phosphatidyltransferase synthesizes phosphatidylglycerophosphate (PGP). Sixth, phosphatidylglycerophosphatase and protein-tyrosine phosphatase dephosphorylates PGP to form phosphatidylglycerol (PG). Last, cardiolipin synthase catalyzes the synthesis of cardiolipin by transferring a phosphatidyl group from a second CDP-diacylglycerol to PG. It requires a divalent metal cation cofactor. Newly synthesized cardiolipins undergo remodeling, a process carried out by the enzyme tafazzin. A mutated tafazzin gene disrupts this post-synthetic remodeling and causes Barth syndrome (BTHS), an X-linked human disease (PMID: 16973164). BTHS patients seem to lack acyl specificity and consequently, many potential cardiolipin species can exist (PMID: 16226238).

Reactions
1. NADH + Dihydroxyacetone phosphate + Hydrogen Ion => NAD + Glycerol 3-phosphate; catalysed by Glycerol-3-phosphate dehydrogenase [NAD(+)], cytoplasmic (GPD1)
2. Isododecanoyl-CoA + Glycerol 3-phosphate => Coenzyme A + LPA(i-12:0/0:0); catalysed by Glycerol-3-phosphate acyltransferase 1, mitochondrial (GPAM)
3. LPA(i-12:0/0:0) + Isooctadecanoyl-CoA => Coenzyme A + PA(i-12:0/i-18:0); catalysed by 1-acyl-sn-glycerol-3-phosphate acyltransferase epsilon (AGPAT5)
4. Cytidine triphosphate + PA(i-12:0/i-18:0) => CDP-DG(i-12:0/i-18:0) + Pyrophosphate; catalysed by Phosphatidate cytidylyltransferase 2 (CDS2); EC 2.7.7.41
5. CDP-DG(i-12:0/i-18:0) + Glycerol 3-phosphate => Cytidine monophosphate + PGP(i-12:0/i-18:0); catalysed by CDP-diacylglycerol--glycerol-3-phosphate 3-phosphatidyltransferase, mitochondrial (PGS1); EC 2.7.8.5
6. Water + PGP(i-12:0/i-18:0) => PG(i-12:0/i-18:0) + Phosphate; catalysed by Phosphatidylglycerophosphatase and protein-tyrosine phosphatase 1 (PTPMT1)
7. CDP-DG(i-19:0/i-17:0) + PG(i-12:0/i-18:0) => Cytidine monophosphate + CL(i-12:0/i-18:0/i-19:0/i-17:0); catalysed by Cardiolipin synthase (CRLS1)

Linked pathways
Glycolysis via Dihydroxyacetone phosphate

Proteins
Phosphatidate cytidylyltransferase 2 (CDS2, O95674); Cardiolipin synthase (CRLS1, Q9UJA2); CDP-diacylglycerol--glycerol-3-phosphate 3-phosphatidyltransferase, mitochondrial (PGS1, Q32NB8); Glycerol-3-phosphate acyltransferase 1, mitochondrial (GPAM, Q9HCL2); Glycerol-3-phosphate dehydrogenase [NAD(+)], cytoplasmic (GPD1, P21695); Phosphatidylglycerophosphatase and protein-tyrosine phosphatase 1 (PTPMT1, Q8WUK0); 1-acyl-sn-glycerol-3-phosphate acyltransferase epsilon (AGPAT5, Q9NUQ2)

Metabolites
CDP-DG(i-12:0/i-18:0); CDP-DG(i-19:0/i-17:0); CL(i-12:0/i-18:0/i-19:0/i-17:0); Coenzyme A; Cytidine monophosphate; Cytidine triphosphate; Dihydroxyacetone phosphate; Glycerol 3-phosphate; Hydrogen Ion; Isododecanoyl-CoA; Isooctadecanoyl-CoA; LPA(i-12:0/0:0); NAD; NADH; PA(i-12:0/i-18:0); PG(i-12:0/i-18:0); PGP(i-12:0/i-18:0); Phosphate; Pyrophosphate; Water

References
PMID 16678169, PMID 21173190, PMID 22409430, PMID 18238778, PMID 16460752, PMID 24549054, PMID 7772607, PMID 14702039, PMID 17974005